De Novo Triacylglycerol Biosynthesis TG(i-19:0/i-19:0/i-20:0) (SMP0103632, PW104672)

Organism: Mus musculus
Category: Metabolic

Description
A triglyceride (TG, triacylglycerol, TAG, or triacylglyceride) is an ester derived from glycerol and three fatty acids. Triglycerides are the main constituents of body fat in humans and other animals, as well as vegetable fat. They are also present in the blood to enable the bidirectional transference of adipose fat and blood glucose from the liver, and are a major component of human skin oils (Wikipedia). De novo biosynthesis of triglycerides is also known as the phosphatidic acid pathway, and it is mainly associated with the liver and adipose tissue. All membrane-localized enzymes are coloured dark green in the image. First, dihydroxyacetone phosphate (or glycerone phosphate) from glycolysis is used by the cytosolic enzyme glycerol-3-phosphate dehydrogenase [NAD(+)] to synthesize sn-glycerol 3-phosphate. Second, the mitochondrial outer membrane enzyme glycerol-3-phosphate acyltransferase esterifies an acyl-group to the sn-1 position of sn-glycerol 3-phosphate to form 1-acyl-sn-glycerol 3-phosphate (lysophosphatidic acid or LPA). The next three steps are localized to the endoplasmic reticulum membrane. The enzyme 1-acyl-sn-glycerol-3-phosphate acyltransferase converts LPA into phosphatidic acid (1,2-diacyl-sn-glycerol 3-phosphate) by esterifying an acyl-group to the sn-2 position of the glycerol backbone. Next, magnesium-dependent phosphatidate phosphatase catalyzes the conversion of phosphatidic acid into diacylglycerol. Last, the enzyme diacylglycerol O-acyltransferase synthesizes triacylglycerol from diacylglycerol and a fatty acyl-CoA.

Reactions and transport
1. NADH + Dihydroxyacetone phosphate + Hydrogen Ion => NAD + Glycerol 3-phosphate; enzyme: Glycerol-3-phosphate dehydrogenase [NAD(+)], cytoplasmic (Gpd1)
2. Isononadecanoyl-CoA + Glycerol 3-phosphate => Coenzyme A + LPA(i-19:0/0:0); enzyme: Glycerol-3-phosphate acyltransferase 1, mitochondrial (Gpam)
3. Transport: LPA(i-19:0/0:0) [Mitochondrial Outer Membrane] => LPA(i-19:0/0:0) [Endoplasmic Reticulum Membrane]
4. LPA(i-19:0/0:0) + Isononadecanoyl-CoA => Coenzyme A + PA(i-19:0/i-19:0); enzyme: 1-acyl-sn-glycerol-3-phosphate acyltransferase beta (Agpat2)
5. Water + PA(i-19:0/i-19:0) => DG(i-19:0/i-19:0/0:0) + Phosphate; enzyme: Phosphatidate phosphatase LPIN1 (Lpin1)
6. Isoeicosanoyl-CoA + DG(i-19:0/i-19:0/0:0) => Coenzyme A + TG(i-19:0/i-19:0/i-20:0); enzyme: Diacylglycerol O-acyltransferase 1 (Dgat1)

Linked pathways
Glycolysis via Dihydroxyacetone phosphate

Proteins
Diacylglycerol O-acyltransferase 1 (Dgat1, Q9Z2A7); Glycerol-3-phosphate acyltransferase 1, mitochondrial (Gpam, Q61586); Phosphatidate phosphatase LPIN1 (Lpin1, Q91ZP3); 1-acyl-sn-glycerol-3-phosphate acyltransferase beta (Agpat2, Q8K3K7); Glycerol-3-phosphate dehydrogenase [NAD(+)], cytoplasmic (Gpd1, P13707)

Metabolites
Coenzyme A; DG(i-19:0/i-19:0/0:0); Dihydroxyacetone phosphate; Glycerol 3-phosphate; Hydrogen Ion; Isoeicosanoyl-CoA; Isononadecanoyl-CoA; LPA(i-19:0/0:0); NAD; NADH; PA(i-19:0/i-19:0); Phosphate; TG(i-19:0/i-19:0/i-20:0); Water